One subsystem of SRR9274575.asm1 (Gibbons-Lab/2021_microbiome_course_data), a genome-scale metabolic model of an organism or community that the file does not name: 3 reactions and 2 genes.
The model file names no subsystems; reactions are grouped by the subsystem or pathway that their identifiers have in BiGG, VMH, KEGG or MetaCyc, so a group may be only a fragment of its pathway.

reaction | equation | compartment | EC | gene rule | PMID
UDP-N-acetylglucosamine diphosphorylase | N-Acetyl-D-glucosamine 1-phosphate + UTP + H+ → Diphosphate + UDP-N-acetyl-D-glucosamine | cytosol | - | k141_74_10 | -
UDP-N-acetylglucosamine 1-carboxyvinyltransferase | Phosphoenolpyruvate + UDP-N-acetyl-D-glucosamine → Phosphate + UDP-N-acetyl-3-O-(1-carboxyvinyl)-D-glucosamine | cytosol | - | k141_12_26 | -
UDP-N-acetylglucosamine-N-acetylmuramyl-(pentapeptide)pyrophosphoryl-undecaprenol N-acetylglucosamine transferase | Undecaprenyl-diphospho-N-acetylmuramoyl-L-alanyl-gamma-D-glutamyl-L-lysyl-D-alanyl-D-alanine + UDP-N-acetyl-D-glucosamine ⇌ Undecaprenyl-diphospho-N-acetylmuramoyl-(N-acetylglucosamine)-L-alanyl-gamma-D-glutamyl-L-lysyl-D-alanyl-D-alanine + UDP + H+ | cytosol | - | - | -

Genes: k141_12_26, k141_74_10

Subsystem: Cell Wall/Membrane/Envelope Metabolism